645462.3 (emmamglass/PATHGENN): Chloroalkane and chloroalkene degradation
Organism: Clostridioides difficile CD196
9 reactions and 10 genes.
The model file names no subsystems; reactions are grouped by the subsystem or pathway that their identifiers have in BiGG, VMH, KEGG or MetaCyc, so a group may be only a fragment of its pathway.
Gene identifiers with a prefix, such as pfu:PF0075, appear to be sequence matches in KEGG and can belong to other species.

1. cis-3-Chloro-2-propene-1-ol:NAD+ oxidoreductase, EC 1.1.1.1
   cis-3-Chloro-2-propene-1-ol + NAD <-> cis-3-Chloroallyl aldehyde + NADH + H+  (cytosol)
   Genes: pfu:PF0075 or cdc:CD196_2753 or toc:Toce_0214 or pdc:CDIF630_03291 or cdc:CD196_0353

2. rxn06890, EC 1.2.1.3
   H2O + cis-3-Chloroallyl aldehyde -> cis-3-Chloroacrylic acid + 3 H+  (cytosol)
   Genes: cdc:CD196_2070

3. Reduced Ferredoxin:Acetylene Oxidoreductase (Atp-Hydrolysing), EC 1.18.6.1
   Ethyne + H2O + ATP + H+ + Reducedferredoxin <-> Ethylene + ADP + Phosphate + Oxidizedferredoxin  (cytosol)
   Genes: mzi:HWN40_01995 or metf:CFE53_03355

4. rxn03790, EC 1.97.1.8
   PCE + H+ <-> TCE + Cl-  (cytosol)
   Genes: shal:SHALO_1495

5. rxn03792, EC 1.97.1.8
   TCE + H+ <-> cis-1,2-Dichloroethene + Cl-  (cytosol)
   Genes: shal:SHALO_1495

6. rxn03791, EC 1.97.1.8
   H+ + TCE <-> trans-1,2-Dichloroethene + Cl-  (cytosol)
   Genes: shal:SHALO_1495

7. Chloroacetaldehyde:NAD+ oxidoreductase, EC 1.2.1.-, 1.2.1.3
   2-Chloroethanal + H2O + NAD <-> Chloroacetic acid + NADH + 2 H+  (cytosol)
   Genes: cdc:CD196_2070

8. Formaldehyde dehydrogenase, EC 1.2.1.46
   H2O + NAD + Formaldehyde <-> NADH + Formate + 2 H+  (cytosol)
   Genes: malk:MalAC0309_0109

9. rxn04782, EC 4.1.1.-
   H+ + 3-Oxopropanoate <-> CO2 + Acetaldehyde  (cytosol)